Fatty acid synthesis in Streptococcus pneumoniae GA04672
Subsystem of AGORA2 Streptococcus pneumoniae GA04672, a genome-scale metabolic model of Streptococcus pneumoniae GA04672, version 2.01. It holds 92 reactions and 3 genes.

reaction | equation | compartment | EC | gene rule | PMID
10-methyl-undecanoyl-ACPmalonyl-[acyl-carrier-protein] C-acyltransferase (decarboxylating) | 10-methyl-undecanoyl-ACP + H+ + Malonyl-[acyl-carrier protein] => 12-methyl-3-oxo-tridecanoyl-ACP + acyl carrier protein + CO2 | cytosol | 2.3.1.41 | CN26_RS05335 and CN26_RS05360 | -
12-methyl-3-oxo-tridecanoyl-ACPNADP+ oxidoreductase | 12-methyl-3-oxo-tridecanoyl-ACP + H+ + NADPH <=> 12-methyl-3-hydroxy-tridecanoyl-ACP + NADP+ | cytosol | 1.1.1.100 | CN26_RS05355 | -
12-methyl-tridecanoyl-ACPmalonyl-[acyl-carrier-protein] C-acyltransferase (decarboxylating) | 12-methyl-tridecanoyl-ACP + H+ + Malonyl-[acyl-carrier protein] => 14-methyl-3-oxo-pentadecanoyl-ACP + acyl carrier protein + CO2 | cytosol | 2.3.1.41 | CN26_RS05360 and CN26_RS05335 | -
14-methyl-3-oxo-pentadecanoyl-ACPNADP+ oxidoreductase | 14-methyl-3-oxo-pentadecanoyl-ACP + H+ + NADPH <=> 14-methyl-3-hydroxy-pentadecanoyl-ACP + NADP+ | cytosol | 1.1.1.100 | CN26_RS05355 | -
2-methylpropionyl-ACPmalonyl-[acyl-carrier-protein] C-acyltransferase (decarboxylating) | 2-methylpropionyl-ACP,isobutyryl-ACP + H+ + Malonyl-[acyl-carrier protein] => 4-methyl-3-oxo-pentanoyl-ACP + acyl carrier protein + CO2 | cytosol | 2.3.1.41 | CN26_RS05360 and CN26_RS05335 | -
4-methyl-3-oxo-pentanoyl-ACPNADP+ oxidoreductase | 4-methyl-3-oxo-pentanoyl-ACP + H+ + NADPH <=> 4-methyl-3-hydroxy-pentanoyl-ACP + NADP+ | cytosol | 1.1.1.100 | CN26_RS05355 | -
3-methylbutanoyl-ACPmalonyl-[acyl-carrier-protein] C-acyltransferase (decarboxylating) | 3-methylbutanoyl-ACP,isovaleryl-ACP + H+ + Malonyl-[acyl-carrier protein] => 5-methyl-3-oxo-hexanoyl-ACP + acyl carrier protein + CO2 | cytosol | 2.3.1.41 | CN26_RS05335 and CN26_RS05360 | -
5-methyl-3-oxo-hexanoyl-ACPNADP+ oxidoreductase | 5-methyl-3-oxo-hexanoyl-ACP + H+ + NADPH <=> 5-methyl-3-hydroxy-hexanoyl-ACP + NADP+ | cytosol | 1.1.1.100 | CN26_RS05355 | -
5-methyl-3-hydroxy-hexanoyl-ACP hydro-lyase | 5-methyl-3-hydroxy-hexanoyl-ACP => 5-methyl-trans-hex-2-enoyl-ACP + H2O | cytosol | 4.2.1.59 | - | -
5mthex2eACP[c][e]:nad[c]P+ oxidoreductase (A-specific) | 5-methyl-trans-hex-2-enoyl-ACP + H+ + NADPH => 5-methyl-hexanoyl-ACP + NADP+ | cytosol | 1.3.1.10 | - | -
5-methyl-hexanoyl-ACPmalonyl-[acyl-carrier-protein] C-acyltransferase (decarboxylating) | 5-methyl-hexanoyl-ACP + H+ + Malonyl-[acyl-carrier protein] => 7-methyl-3-oxo-octanoyl-ACP + acyl carrier protein + CO2 | cytosol | 2.3.1.41 | CN26_RS05360 and CN26_RS05335 | -
7-methyl-3-oxo-octanoyl-ACPNADP+ oxidoreductase | 7-methyl-3-oxo-octanoyl-ACP + H+ + NADPH <=> 7-methyl-3-hydroxy-octanoyl-ACP + NADP+ | cytosol | 1.1.1.100 | CN26_RS05355 | -
7-methyl-3-hydroxy-octanoyl-ACP hydro-lyase | 7-methyl-3-hydroxy-octanoyl-ACP => 7-methyl-trans-oct-2-enoyl-ACP + H2O | cytosol | 4.2.1.59 | - | -
7mtoct2eACP[c][e]:nad[c]P+ oxidoreductase (A-specific) | 7-methyl-trans-oct-2-enoyl-ACP + H+ + NADPH => 7-methyl-octanoyl-ACP + NADP+ | cytosol | 1.3.1.10 | - | -
7-methyl-octanoyl-ACPmalonyl-[acyl-carrier-protein] C-acyltransferase (decarboxylating) | 7-methyl-octanoyl-ACP + H+ + Malonyl-[acyl-carrier protein] => 9-methyl-3-oxo-decanoyl-ACP + acyl carrier protein + CO2 | cytosol | 2.3.1.41 | CN26_RS05360 and CN26_RS05335 | -
9-methyl-3-oxo-decanoyl-ACPNADP+ oxidoreductase | 9-methyl-3-oxo-decanoyl-ACP + H+ + NADPH <=> 9-methyl-3-hydroxy-decanoyl-ACP + NADP+ | cytosol | 1.1.1.100 | CN26_RS05355 | -
9-methyl-3-hydroxy-decanoyl-ACP hydro-lyase | 9-methyl-3-hydroxy-decanoyl-ACP => 9-methyl-trans-dec-2-enoyl-ACP + H2O | cytosol | 4.2.1.59 | - | -
9-methyl-trans-dec-2-enoyl-ACPNAD+ oxidoreductase (A-specific) | 9-methyl-trans-dec-2-enoyl-ACP + H+ + NADH => 9-methyl-decanoyl-ACP + NAD+ | cytosol | 1.3.1.9 | - | -
9-methyl-decanoyl-ACPmalonyl-[acyl-carrier-protein] C-acyltransferase (decarboxylating) | 9-methyl-decanoyl-ACP + H+ + Malonyl-[acyl-carrier protein] => 11-methyl-3-oxo-dodecanoyl-ACP + acyl carrier protein + CO2 | cytosol | 2.3.1.41 | CN26_RS05335 and CN26_RS05360 | -
11-methyl-3-oxo-dodecanoyl-ACPNADP+ oxidoreductase | 11-methyl-3-oxo-dodecanoyl-ACP + H+ + NADPH <=> 11-methyl-3-hydroxy-dodecanoyl-ACP + NADP+ | cytosol | 1.1.1.100 | CN26_RS05355 | -
11-methyl-3-hydroxy-dodecanoyl-ACP hydro-lyase | 11-methyl-3-hydroxy-dodecanoyl-ACP => 11-methyl-trans-dodec-2-enoyl-ACP + H2O | cytosol | 4.2.1.59 | - | -
11-methyl-trans-dodec-2-enoyl-ACPNAD+ oxidoreductase (A-specific) | 11-methyl-trans-dodec-2-enoyl-ACP + H+ + NADH => 11-methyl-dodecanoyl-ACP + NAD+ | cytosol | 1.3.1.9 | - | -
11-methyl-dodecanoyl-ACPmalonyl-[acyl-carrier-protein] C-acyltransferase (decarboxylating) | 11-methyl-dodecanoyl-ACP + H+ + Malonyl-[acyl-carrier protein] => 13-methyl-3-oxo-tetra-decanoyl-ACP + acyl carrier protein + CO2 | cytosol | 2.3.1.41 | CN26_RS05360 and CN26_RS05335 | -
13-methyl-3-oxo-tetra-decanoyl-ACPNADP+ oxidoreductase | 13-methyl-3-oxo-tetra-decanoyl-ACP + H+ + NADPH <=> 13-methyl-3-hydroxy-tetra-decanoyl-ACP + NADP+ | cytosol | 1.1.1.100 | CN26_RS05355 | -
13-methyl-3-hydroxy-tetra-decanoyl-ACP hydro-lyase | 13-methyl-3-hydroxy-tetra-decanoyl-ACP => 13-methyl-trans-tetra-dec-2-enoyl-ACP + H2O | cytosol | 4.2.1.59 | - | -
13-methyl-trans-tetra-dec-2-enoyl-ACPNAD+ oxidoreductase (A-specific) | 13-methyl-trans-tetra-dec-2-enoyl-ACP + H+ + NADH => 13-methyl-tetra-decanoyl-ACP + NAD+ | cytosol | 1.3.1.9 | - | -
13-methyl-tetra-decanoyl-ACPmalonyl-[acyl-carrier-protein] C-acyltransferase (decarboxylating) | 13-methyl-tetra-decanoyl-ACP + H+ + Malonyl-[acyl-carrier protein] => 15-methyl-3-oxo-hexa-decanoyl-ACP + acyl carrier protein + CO2 | cytosol | 2.3.1.41 | CN26_RS05335 and CN26_RS05360 | -
15-methyl-3-oxo-hexa-decanoyl-ACPNADP+ oxidoreductase | 15-methyl-3-oxo-hexa-decanoyl-ACP + H+ + NADPH <=> 15-methyl-3-hydroxy-hexa-decanoyl-ACP + NADP+ | cytosol | 1.1.1.100 | CN26_RS05355 | -
15-methyl-3-hydroxy-hexa-decanoyl-ACP hydro-lyase | 15-methyl-3-hydroxy-hexa-decanoyl-ACP => 15-methyl-trans-hexa-dec-2-enoyl-ACP + H2O | cytosol | 4.2.1.59 | - | -
15mtpalm2eACP[c][e]:nad[c]P+ oxidoreductase (A-specific) | 15-methyl-trans-hexa-dec-2-enoyl-ACP + H+ + NADPH => 15-methyl-hexa-decanoyl-ACP + NADP+ | cytosol | 1.3.1.10 | - | -
4-methyl-3-oxo-hexanoyl-ACPmalonyl-[acyl-carrier-protein] C-acyltransferase (decarboxylating) | 2-methylbutanoyl-ACP,2-methylbutyryl-ACP + H+ + Malonyl-[acyl-carrier protein] => 4-methyl-3-oxo-hexanoyl-ACP + acyl carrier protein + CO2 | cytosol | 2.3.1.41 | CN26_RS05335 and CN26_RS05360 | -
4-methyl-3-oxo-hexanoyl-ACPNADP+ oxidoreductase | 4-methyl-3-oxo-hexanoyl-ACP + H+ + NADPH <=> 4-methyl-3-hydroxy-hexanoyl-ACP + NADP+ | cytosol | 1.1.1.100 | CN26_RS05355 | -
4-methyl-3-hydroxy-hexanoyl-ACP hydro-lyase | 4-methyl-3-hydroxy-hexanoyl-ACP => 4-methyl-trans-hex-2-enoyl-ACP + H2O | cytosol | 4.2.1.59 | - | -
4mthex2eACP[c][e]:nad[c]P+ oxidoreductase (A-specific) | 4-methyl-trans-hex-2-enoyl-ACP + H+ + NADPH => 4-methyl-hexanoyl-ACP + NADP+ | cytosol | 1.3.1.10 | - | -
4-methyl-hexanoyl-ACPmalonyl-[acyl-carrier-protein] C-acyltransferase (decarboxylating) | 4-methyl-hexanoyl-ACP + H+ + Malonyl-[acyl-carrier protein] => 6-methyl-3-oxo-octanoyl-ACP + acyl carrier protein + CO2 | cytosol | 2.3.1.41 | CN26_RS05360 and CN26_RS05335 | -
6-methyl-3-oxo-octanoyl-ACPNADP+ oxidoreductase | 6-methyl-3-oxo-octanoyl-ACP + H+ + NADPH <=> 6-methyl-3-hydroxy-octanoyl-ACP + NADP+ | cytosol | 1.1.1.100 | CN26_RS05355 | -
6-methyl-3-hydroxy-octanoyl-ACP hydro-lyase | 6-methyl-3-hydroxy-octanoyl-ACP => 6-methyl-trans-oct-2-enoyl-ACP + H2O | cytosol | 4.2.1.59 | - | -
6-methyl-trans-oct-2-enoyl-ACPNAD+ oxidoreductase (A-specific) | 6-methyl-trans-oct-2-enoyl-ACP + H+ + NADH => 6-methyl-octanoyl-ACP + NAD+ | cytosol | 1.3.1.9 | - | -
6-methyl-octanoyl-ACPmalonyl-[acyl-carrier-protein] C-acyltransferase (decarboxylating) | 6-methyl-octanoyl-ACP + H+ + Malonyl-[acyl-carrier protein] => 8-methyl-3-oxo-decanoyl-ACP + acyl carrier protein + CO2 | cytosol | 2.3.1.41 | CN26_RS05360 and CN26_RS05335 | -
8-methyl-3-oxo-decanoyl-ACPNADP+ oxidoreductase | 8-methyl-3-oxo-decanoyl-ACP + H+ + NADPH <=> 8-methyl-3-hydroxy-decanoyl-ACP + NADP+ | cytosol | 1.1.1.100 | CN26_RS05355 | -
8-methyl-3-hydroxy-decanoyl-ACP hydro-lyase | 8-methyl-3-hydroxy-decanoyl-ACP => 8-methyl-trans-dec-2-enoyl-ACP + H2O | cytosol | 4.2.1.59 | - | -
8-methyl-trans-dec-2-enoyl-ACPNAD+ oxidoreductase (A-specific) | 8-methyl-trans-dec-2-enoyl-ACP + H+ + NADH => 8-methyl-decanoyl-ACP + NAD+ | cytosol | 1.3.1.9 | - | -
8-methyl-decanoyl-ACPmalonyl-[acyl-carrier-protein] C-acyltransferase (decarboxylating) | 8-methyl-decanoyl-ACP + H+ + Malonyl-[acyl-carrier protein] => 10-methyl-3-oxo-dodecanoyl-ACP + acyl carrier protein + CO2 | cytosol | 2.3.1.41 | CN26_RS05335 and CN26_RS05360 | -
10-methyl-3-oxo-dodecanoyl-ACPNADP+ oxidoreductase | 10-methyl-3-oxo-dodecanoyl-ACP + H+ + NADPH <=> 10-methyl-3-hydroxy-dodecanoyl-ACP + NADP+ | cytosol | 1.1.1.100 | CN26_RS05355 | -
10-methyl-3-hydroxy-dodecanoyl-ACP hydro-lyase | 10-methyl-3-hydroxy-dodecanoyl-ACP => 10-methyl-trans-dodec-2-enoyl-ACP + H2O | cytosol | 4.2.1.59 | - | -
10mtddec2eACP[c][e]:nad[c]P+ oxidoreductase (A-specific) | 10-methyl-trans-dodec-2-enoyl-ACP + H+ + NADPH => 10-methyl-dodecanoyl-ACP + NADP+ | cytosol | 1.3.1.10 | - | -
10-methyl-dodecanoyl-ACPmalonyl-[acyl-carrier-protein] C-acyltransferase (decarboxylating) | 10-methyl-dodecanoyl-ACP + H+ + Malonyl-[acyl-carrier protein] => 12-methyl-3-oxo-tetra-decanoyl-ACP + acyl carrier protein + CO2 | cytosol | 2.3.1.41 | CN26_RS05360 and CN26_RS05335 | -
12-methyl-3-oxo-tetra-decanoyl-ACPNADP+ oxidoreductase | 12-methyl-3-oxo-tetra-decanoyl-ACP + H+ + NADPH <=> 12-methyl-3-hydroxy-tetra-decanoyl-ACP + NADP+ | cytosol | 1.1.1.100 | CN26_RS05355 | -
12-methyl-3-hydroxy-tetra-decanoyl-ACP hydro-lyase | 12-methyl-3-hydroxy-tetra-decanoyl-ACP => 12-methyl-trans-tetra-dec-2-enoyl-ACP + H2O | cytosol | 4.2.1.59 | - | -
12-methyl-trans-tetra-dec-2-enoyl-ACPNAD+ oxidoreductase (A-specific) | 12-methyl-trans-tetra-dec-2-enoyl-ACP + H+ + NADH => 12-methyl-tetra-decanoyl-ACP + NAD+ | cytosol | 1.3.1.9 | - | -
12-methyl-tetra-decanoyl-ACPmalonyl-[acyl-carrier-protein] C-acyltransferase (decarboxylating) | 12-methyl-tetra-decanoyl-ACP + H+ + Malonyl-[acyl-carrier protein] => 14-methyl-3-oxo-hexa-decanoyl-ACP + acyl carrier protein + CO2 | cytosol | 2.3.1.41 | CN26_RS05335 and CN26_RS05360 | -
14-methyl-3-oxo-hexa-decanoyl-ACPNADP+ oxidoreductase | 14-methyl-3-oxo-hexa-decanoyl-ACP + H+ + NADPH <=> 14-methyl-3-hydroxy-hexa-decanoyl-ACP + NADP+ | cytosol | 1.1.1.100 | CN26_RS05355 | -
14-methyl-3-hydroxy-hexa-decanoyl-ACP hydro-lyase | 14-methyl-3-hydroxy-hexa-decanoyl-ACP => 14-methyl-trans-hexa-dec-2-enoyl-ACP + H2O | cytosol | 4.2.1.59 | - | -
14mtpalm2eACP[c][e]:nad[c]P+ oxidoreductase (A-specific) | 14-methyl-trans-hexa-dec-2-enoyl-ACP + H+ + NADPH => 14-methyl-hexa-decanoyl-ACP + NADP+ | cytosol | 1.3.1.10 | - | -
4-methyl-pentanoyl-ACPmalonyl-[acyl-carrier-protein] C-acyltransferase (decarboxylating) | 4-methyl-pentanoyl-ACP + H+ + Malonyl-[acyl-carrier protein] => 6-methyl-3-oxo-heptanoyl-ACP + acyl carrier protein + CO2 | cytosol | 2.3.1.41 | CN26_RS05360 and CN26_RS05335 | -
6-methyl-3-oxo-heptanoyl-ACPNADP+ oxidoreductase | 6-methyl-3-oxo-heptanoyl-ACP + H+ + NADPH <=> 6-methyl-3-hydroxy-heptanoyl-ACP + NADP+ | cytosol | 1.1.1.100 | CN26_RS05355 | -
6-methyl-heptanoyl-ACPmalonyl-[acyl-carrier-protein] C-acyltransferase (decarboxylating) | 6-methyl-heptanoyl-ACP + H+ + Malonyl-[acyl-carrier protein] => 8-methyl-3-oxo-nonanoyl-ACP + acyl carrier protein + CO2 | cytosol | 2.3.1.41 | CN26_RS05335 and CN26_RS05360 | -
8-methyl-3-oxo-nonanoyl-ACPNADP+ oxidoreductase | 8-methyl-3-oxo-nonanoyl-ACP + H+ + NADPH <=> 8-methyl-3-hydroxy-nonanoyl-ACP + NADP+ | cytosol | 1.1.1.100 | CN26_RS05355 | -
8-methyl-nonanoyl-ACPmalonyl-[acyl-carrier-protein] C-acyltransferase (decarboxylating) | 8-methyl-nonanoyl-ACP + H+ + Malonyl-[acyl-carrier protein] => 10-methyl-3-oxo-undecanoyl-ACP + acyl carrier protein + CO2 | cytosol | 2.3.1.41 | CN26_RS05360 and CN26_RS05335 | -
10-methyl-3-oxo-undecanoyl-ACPNADP+ oxidoreductase | 10-methyl-3-oxo-undecanoyl-ACP + H+ + NADPH <=> 10-methyl-3-hydroxy-undecanoyl-ACP + NADP+ | cytosol | 1.1.1.100 | CN26_RS05355 | -
beta-ketoacyl-ACP synthase | Acetyl-ACP + H+ + Malonyl-[acyl-carrier protein] => acyl carrier protein + Acetoacetyl-ACP + CO2 | cytosol | 2.3.1.41 | CN26_RS05335 and CN26_RS05360 | -
3-oxoacyl-[acyl-carrier-protein] reductase (n-C4:0) | Acetoacetyl-ACP + H+ + NADPH <=> (3R)-3-Hydroxyacyl-[acyl-carrier protein] + NADP+ | cytosol | 1.1.1.100 | CN26_RS05355 | -
3-hydroxyacyl-[acyl-carrier-protein] dehydratase (n-C4:0) | (3R)-3-Hydroxyacyl-[acyl-carrier protein] => But-2-enoyl-[acyl-carrier protein] + H2O | cytosol | 4.2.1.59 | - | -
enoyl-[acyl-carrier-protein] reductase (NADH) (n-C4:0) | But-2-enoyl-[acyl-carrier protein] + H+ + NADH => Butyryl-ACP (n-C4:0ACP) + NAD+ | cytosol | 1.3.1.9 | - | -
3-oxoacyl-[acyl-carrier-protein] synthase (n-C6:0) | Butyryl-ACP (n-C4:0ACP) + H+ + Malonyl-[acyl-carrier protein] => 3-Oxohexanoyl-[acyl-carrier protein] + acyl carrier protein + CO2 | cytosol | 2.3.1.41 | CN26_RS05335 and CN26_RS05360 | -
3-oxoacyl-[acyl-carrier-protein] reductase (n-C6:0) | 3-Oxohexanoyl-[acyl-carrier protein] + H+ + NADPH <=> (R)-3-Hydroxyhexanoyl-[acyl-carrier protein] + NADP+ | cytosol | 1.1.1.100 | CN26_RS05355 | -
3-hydroxyacyl-[acyl-carrier-protein] dehydratase (n-C6:0) | (R)-3-Hydroxyhexanoyl-[acyl-carrier protein] => H2O + trans-Hex-2-enoyl-[acyl-carrier protein] | cytosol | 4.2.1.59 | - | -
enoyl-[acyl-carrier-protein] reductase (NADH) (n-C6:0) | H+ + NADH + trans-Hex-2-enoyl-[acyl-carrier protein] => Hexanoyl-ACP (n-C6:0ACP) + NAD+ | cytosol | 1.3.1.9 | - | -
3-oxoacyl-[acyl-carrier-protein] synthase (n-C8:0) | H+ + Hexanoyl-ACP (n-C6:0ACP) + Malonyl-[acyl-carrier protein] => 3-Oxooctanoyl-[acyl-carrier protein] + acyl carrier protein + CO2 | cytosol | 2.3.1.41 | CN26_RS05360 and CN26_RS05335 | -
3-oxoacyl-[acyl-carrier-protein] reductase (n-C8:0) | 3-Oxooctanoyl-[acyl-carrier protein] + H+ + NADPH <=> (R)-3-Hydroxyoctanoyl-[acyl-carrier protein] + NADP+ | cytosol | 1.1.1.100 | CN26_RS05355 | -
3-hydroxyacyl-[acyl-carrier-protein] dehydratase (n-C8:0) | (R)-3-Hydroxyoctanoyl-[acyl-carrier protein] => H2O + trans-Oct-2-enoyl-[acyl-carrier protein] | cytosol | 4.2.1.59 | - | -
enoyl-[acyl-carrier-protein] reductase (NADH) (n-C8:0) | H+ + NADH + trans-Oct-2-enoyl-[acyl-carrier protein] => NAD+ + Octanoyl-ACP (n-C8:0ACP) | cytosol | 1.3.1.9 | - | -
3-oxoacyl-[acyl-carrier-protein] synthase (n-C10:0) | H+ + Malonyl-[acyl-carrier protein] + Octanoyl-ACP (n-C8:0ACP) => 3-Oxodecanoyl-[acyl-carrier protein] + acyl carrier protein + CO2 | cytosol | 2.3.1.41 | CN26_RS05360 and CN26_RS05335 | -
3-oxoacyl-[acyl-carrier-protein] reductase (n-C10:0) | 3-Oxodecanoyl-[acyl-carrier protein] + H+ + NADPH <=> (R)-3-Hydroxydecanoyl-[acyl-carrier protein] + NADP+ | cytosol | 1.1.1.100 | CN26_RS05355 | -
3-hydroxyacyl-[acyl-carrier-protein] dehydratase (n-C10:0) | (R)-3-Hydroxydecanoyl-[acyl-carrier protein] => H2O + trans-Dec-2-enoyl-[acyl-carrier protein] | cytosol | 4.2.1.59 | - | -
enoyl-[acyl-carrier-protein] reductase (NADH) (n-C10:0) | H+ + NADH + trans-Dec-2-enoyl-[acyl-carrier protein] => Decanoyl-ACP (n-C10:0ACP) + NAD+ | cytosol | 1.3.1.9 | - | -
3-oxoacyl-[acyl-carrier-protein] synthase (n-C12:0) | Decanoyl-ACP (n-C10:0ACP) + H+ + Malonyl-[acyl-carrier protein] => 3-Oxododecanoyl-[acyl-carrier protein] + acyl carrier protein + CO2 | cytosol | 2.3.1.41 | CN26_RS05335 and CN26_RS05360 | -
3-oxoacyl-[acyl-carrier-protein] reductase (n-C12:0) | 3-Oxododecanoyl-[acyl-carrier protein] + H+ + NADPH <=> (R)-3-Hydroxydodecanoyl-[acyl-carrier protein] + NADP+ | cytosol | 1.1.1.100 | CN26_RS05355 | -
3-hydroxyacyl-[acyl-carrier-protein] dehydratase (n-C12:0) | (R)-3-Hydroxydodecanoyl-[acyl-carrier protein] => H2O + trans-Dodec-2-enoyl-[acyl-carrier protein] | cytosol | 4.2.1.59 | - | -
enoyl-[acyl-carrier-protein] reductase (NADH) (n-C12:0) | H+ + NADH + trans-Dodec-2-enoyl-[acyl-carrier protein] => Dodecanoyl-ACP (n-C12:0ACP) + NAD+ | cytosol | 1.3.1.9 | - | -
3-oxoacyl-[acyl-carrier-protein] synthase (n-C14:0) | Dodecanoyl-ACP (n-C12:0ACP) + H+ + Malonyl-[acyl-carrier protein] => 3-Oxotetradecanoyl-[acyl-carrier protein] + acyl carrier protein + CO2 | cytosol | 2.3.1.41 | CN26_RS05335 and CN26_RS05360 | -
3-oxoacyl-[acyl-carrier-protein] reductase (n-C14:0) | 3-Oxotetradecanoyl-[acyl-carrier protein] + H+ + NADPH <=> (R)-3-Hydroxytetradecanoyl-[acyl-carrier protein] + NADP+ | cytosol | 1.1.1.100 | CN26_RS05355 | -
3-hydroxyacyl-[acyl-carrier-protein] dehydratase (n-C14:0) | (R)-3-Hydroxytetradecanoyl-[acyl-carrier protein] => H2O + trans-Tetradec-2-enoyl-[acyl-carrier protein] | cytosol | 4.2.1.59 | - | -
enoyl-[acyl-carrier-protein] reductase (NADH) (n-C14:0) | H+ + NADH + trans-Tetradec-2-enoyl-[acyl-carrier protein] => Myristoyl-ACP (n-C14:0ACP) + NAD+ | cytosol | 1.3.1.9 | - | -
3-oxoacyl-[acyl-carrier-protein] synthase (n-C16:0) | H+ + Malonyl-[acyl-carrier protein] + Myristoyl-ACP (n-C14:0ACP) => 3-Oxohexadecanoyl-[acyl-carrier protein] + acyl carrier protein + CO2 | cytosol | 2.3.1.41 | CN26_RS05335 and CN26_RS05360 | -
3-oxoacyl-[acyl-carrier-protein] reductase (n-C16:0) | 3-Oxohexadecanoyl-[acyl-carrier protein] + H+ + NADPH <=> R-3-hydroxypalmitoyl-[acyl-carrier protein] + NADP+ | cytosol | 1.1.1.100 | CN26_RS05355 | -
3-hydroxyacyl-[acyl-carrier-protein] dehydratase (n-C16:0) | R-3-hydroxypalmitoyl-[acyl-carrier protein] => H2O + trans-Hexadec-2-enoyl-[acyl-carrier protein] | cytosol | 4.2.1.59 | - | -
enoyl-[acyl-carrier-protein] reductase (NADH) (n-C16:0) | H+ + NADH + trans-Hexadec-2-enoyl-[acyl-carrier protein] => NAD+ + Palmitoyl-ACP (n-C16:0ACP) | cytosol | 1.3.1.9 | - | -
3-oxoacyl-[acyl-carrier-protein] synthase (n-C18:0) | H+ + Malonyl-[acyl-carrier protein] + Palmitoyl-ACP (n-C16:0ACP) => 3-Oxooctadecanoyl-[acyl-carrier protein] + acyl carrier protein + CO2 | cytosol | 2.3.1.41 | CN26_RS05335 and CN26_RS05360 | -
3-oxoacyl-[acyl-carrier-protein] reductase (n-C18:0) | 3-Oxooctadecanoyl-[acyl-carrier protein] + H+ + NADPH <=> (R)-3-Hydroxyoctadecanoyl-[acyl-carrier protein] + NADP+ | cytosol | 1.1.1.100 | CN26_RS05355 | -
3-hydroxyacyl-[acyl-carrier-protein] dehydratase (n-C18:0) | (R)-3-Hydroxyoctadecanoyl-[acyl-carrier protein] => H2O + trans-octadec-2-enoyl-[acyl-carrier protein] | cytosol | 4.2.1.59 | - | -
enoyl-[acyl-carrier-protein] reductase (NADH) (n-C18:0) | H+ + NADH + trans-octadec-2-enoyl-[acyl-carrier protein] => NAD+ + Octadecanoyl-ACP (n-C18:0ACP) | cytosol | 1.3.1.9 | - | -